KBase model GCF_000734895.2: Alternate Carbon Metabolism
Organism: Calothrix sp. 336/3
5 reactions and 5 genes.
The model file names no subsystems; reactions are grouped by the subsystem or pathway that their identifiers have in BiGG, VMH, KEGG or MetaCyc, so a group may be only a fragment of its pathway.

- H2O + LACT <=> D-Glucose + Galactose in the cytosol. Lactose galactohydrolase (EC 3.2.1.108, 3.2.1.23), encoded by IJ00_RS06045. KEGG R06114.
- Maltose + Maltohexaose <=> D-Glucose + Maltoheptaose in the cytosol. Amylomaltase (maltohexaose) (EC 2.4.1.25), encoded by IJ00_RS12155.
- Glycolate + Ubiquinone-8 <=> Glyoxalate + Ubiquinol-8 in the cytosol. Glycolate oxidase, encoded by IJ00_RS22765 and IJ00_RS22770 and IJ00_RS14725.
- Glycolate + Menaquinone 8 => Glyoxalate + Menaquinol 8 in the cytosol. Glycolate oxidase, encoded by IJ00_RS22765 and IJ00_RS22770 and IJ00_RS14725.
- Glycolate + 2-Demethylmenaquinone 8 => Glyoxalate + 2-Demethylmenaquinol 8 in the cytosol. Glycolate oxidase, encoded by IJ00_RS22765 and IJ00_RS22770 and IJ00_RS14725.

Genes: IJ00_RS06045, IJ00_RS22765, IJ00_RS22770, IJ00_RS14725, IJ00_RS12155